BL7 (wtscott31/megasphaera-mjr8396c-gem): ARGSYN-SUCC-PWY
Organism: an organism or community that the file does not name
5 reactions and 7 genes.

1. hydrogen-carbonate:L-glutamine amido-ligase (ADP-forming, carbamate-phosphorylating), EC 6.3.5.5
   H2O + 2 ATP + L-Glutamine + H2CO3 => Phosphate + 2 H+ + 2 ADP + L-Glutamate + Carbamoylphosphate  (cytosol)
   Genes: APHX01000025_1_11 and APHX01000025_1_12
   KEGG R00575; MetaNetX MNXR96485

2. N2-succinyl-L-ornithine:2-oxoglutarate 5-aminotransferase, EC 2.6.1.81
   2-Oxoglutarate + N2-Succinyl-L-ornithine <=> L-Glutamate + N-Succinyl-L-glutamate 5-semialdehyde  (cytosol)
   Genes: APHX01000042_1_31 or APHX01000050_1_14 or APHX01000076_1_6
   KEGG R04217; MetaNetX MNXR104477

3. L-Citrulline:L-aspartate ligase (AMP-forming), EC 6.3.4.5
   ATP + L-Aspartate + Citrulline => PPi + 2 H+ + AMP + L-Argininosuccinate  (cytosol)
   Genes: APHX01000032_1_43
   MetaNetX MNXR95949

4. 2-(Nomega-L-arginino)succinate arginine-lyase (fumarate-forming), EC 4.3.2.1
   L-Argininosuccinate <=> Fumarate + L-Arginine  (cytosol)
   Genes: APHX01000032_1_42
   MetaNetX MNXR95948

5. rxn07456, EC 6.3.5.5
   NH3 + 2 ATP + H2CO3 => Phosphate + 2 H+ + 2 ADP + Carbamoylphosphate  (cytosol)
   Genes: APHX01000025_1_11 and APHX01000025_1_12
   KEGG R07641; MetaNetX MNXR96486